Gut microbiome atlas model msp_1168, a genome-scale metabolic model of Peptoniphilus harei (metagenomic species pangenome msp_1168): subsystems with one or two reactions
The model file names no subsystems; reactions are grouped by the subsystem or pathway that their identifiers have in BiGG, VMH, KEGG or MetaCyc, so a group may be only a fragment of its pathway.

(aminomethyl)phosphonate degradation
- H2O + PPi → 2 Phosphate + 2 H+ in the cytosol. Pyrophosphate phosphohydrolase (EC 3.6.1.1), no gene assigned.

Vitamin B6 metabolism
- ATP + Pyridoxal → ADP + Pyridoxal phosphate in the cytosol. ATP:pyridoxal 5'-phosphotransferase (EC 2.7.1.35), no gene assigned.
- H2O + 4-(Phosphonooxy)-threonine → Phosphate + H+ + 4-Hydroxy-L-threonine in the cytosol. O-Phospho-4-hydroxy-L-threonine phospho-lyase (adding water) (EC 4.2.3.1), no gene assigned.

pyruvate fermentation to acetate and lactate I
- NAD + CoA + Pyruvate → NADH + CO2 + Acetyl-CoA in the cytosol. pyruvate:NAD+ 2-oxidoreductase (CoA-acetylating) (EC 1.2.4.1, 1.8.1.4, 2.3.1.12, 1.2.1.51), no gene assigned.

superoxide radicals degradation
- 2 O2- → O2 + H2O2 in the cytosol. Superoxide:superoxide oxidoreductase (EC 1.15.1.1), no gene assigned.

Carbon fixation pathways in prokaryotes
- Acetyl-CoA + Oxaloacetate → (3S)-Citryl-CoA in the cytosol. (3S)-Citryl-CoA oxaloacetate-lyase (EC 4.1.3.34), no gene assigned.

D-Alanine metabolism
- L-Alanine ⇌ D-Alanine in the cytosol. L-Alanine racemase (EC 5.1.1.1), no gene assigned.
- ATP + 2 D-Alanine → ADP + Phosphate + H+ + Ala-Ala in the cytosol. D-AlanineD-Alanine ligase (ADP-forming) (EC 6.3.2.4), no gene assigned.

Synthesis and degradation of ketone bodies
- HMG-CoA ⇌ Acetyl-CoA + Acetoacetate in the cytosol. (S)-3-Hydroxy-3-methylglutaryl-CoA acetoacetate-lyase (EC 4.1.3.4), no gene assigned.
- Succinyl-CoA + Acetoacetate ⇌ Succinate + Acetoacetyl-CoA in the cytosol. Succinyl-CoA:3-oxo-acid CoA-transferase (EC 2.8.3.5), no gene assigned.

superpathway of chorismate metabolism
- H2O + GTP → Formate + H+ + 7,8-Dihydroneopterin 3'-triphosphate in the cytosol. GTP 7,8-8,9-dihydrolase (EC 3.5.4.16), no gene assigned.

Lysine degradation
- L-Lysine + H+ → CO2 + Cadaverine in the cytosol. L-Lysine carboxy-lyase (EC 4.1.1.18), no gene assigned.
- H2O + NAD + 4-Trimethylammoniobutanal → NADH + 2 H+ + gamma-butyrobetaine in the cytosol. 4-Trimethylammoniobutanal:NAD+ 1-oxidoreductase (EC 1.2.1.3, 1.2.1.47), no gene assigned.

Sulfur metabolism
- H2O + 3-phosphoadenylylsulfate → Phosphate + H+ + APS in the cytosol. 3'-Phospho-5'-adenylyl sulfate 3'(2')-phosphohydrolase (EC 3.1.3.7), no gene assigned.
- H2O + O2 + Sulfite → H2O2 + Sulfate + H+ in the cytosol. Sulfite:oxygen oxidoreductase (EC 1.8.3.1), no gene assigned.

S-methyl-5-thio-alpha-D-ribose 1-phosphate degradation II
- MTTL + O-Acetyl-L-homoserine → Acetate + L-Methionine + H+ in the cytosol. O-Acetyl-L-homoserine acetate-lyase (adding methanethiol) (EC 2.5.1.49, 4.2.99.10), no gene assigned.

Carbon fixation in photosynthetic organisms
- D-fructose-6-phosphate + Glyceraldehyde3-phosphate ⇌ D-Xylulose5-phosphate + D-Erythrose4-phosphate in the cytosol. D-Fructose 6-phosphate:D-glyceraldehyde-3-phosphate glycolaldehyde (EC 2.2.1.1), no gene assigned.
- Sedoheptulose 1,7-bisphosphate ⇌ Glycerone-phosphate + D-Erythrose4-phosphate in the cytosol. Sedoheptulose 1,7-bisphosphate D-glyceraldehyde-3-phosphate-lyase (EC 4.1.2.13), no gene assigned.

Inositol phosphate metabolism
- H2O + Inositol 1-phosphate → Phosphate + H+ + L-Inositol in the cytosol. myo-Inositol 1-phosphate phosphahydrolase (EC 3.1.3.25), no gene assigned.
- H2O + Inositol 4-phosphate → Phosphate + H+ + L-Inositol in the cytosol. myo-Inositol 4-phosphate phosphahydrolase (EC 3.1.3.25), no gene assigned.

Streptomycin biosynthesis
- H2O + Inositol 3-phosphate → Phosphate + H+ + L-Inositol in the cytosol. 1D-myo-Inositol 3-phosphate phosphahydrolase (EC 3.1.3.25), no gene assigned.
- Glucose-1-phosphate + TTP ⇌ PPi + dTDPglucose in the cytosol. dTTP:alpha-D-glucose-1-phosphate thymidylyltransferase (EC 2.7.7.24, 2.7.7.33), no gene assigned.

Sphingolipid metabolism
- H2O + Glucocerebroside → D-Glucose + Ceramide in the cytosol. D-Glucosyl-N-acylsphingosine glucohydrolase (EC 3.2.1.45), no gene assigned.

sedoheptulose bisphosphate bypass
- ATP + Sedoheptulose7-phosphate → ADP + Sedoheptulose 1,7-bisphosphate in the cytosol. ATP:Sedoheptulose 7-phosphate 1-phosphotransferase (EC 2.7.1.11), no gene assigned.

L-lysine biosynthesis I
- Pyruvate + L-Aspartate4-semialdehyde → 2 H2O + H+ + Dihydrodipicolinate in the cytosol. L-Aspartate-4-semialdehyde hydro-lyase (adding pyruvate and (EC 4.2.1.52), no gene assigned.

C5-Branched dibasic acid metabolism
- Succinyl-CoA + Itaconate ⇌ Succinate + Itaconyl-CoA in the cytosol. Succinyl-CoA:citramalate CoA-transferase (EC 2.8.3.7), no gene assigned.

Tyrosine metabolism
- ATP + CoA + H+ + 4-Hydroxyphenylacetate → PPi + AMP + 4-Hydroxyphenylacetyl-CoA in the cytosol. 4-Hydroxyphenylacetate:CoA ligase (AMP-forming) (EC 6.2.1.30, 6.2.1.-), no gene assigned.

Ascorbate and aldarate metabolism
- 2 H2O + NAD + Glucurone → NADH + 3 H+ + D-Glucarate in the cytosol. D-Glucuronolactone:NAD+ oxidoreductase (EC 1.2.1.3), no gene assigned.
- H2O + L-Galactose 1-phosphate → Phosphate + H+ + L-Galactose in the cytosol. rxn07489 (EC 3.1.3.-), no gene assigned.

Lipopolysaccharide biosynthesis
- H2O + Phosphoenolpyruvate + D-Arabinose5-phosphate → Phosphate + H+ + 3-Deoxy-D-manno-octulosonate8-phosphate in the cytosol. 2-Dehydro-3-deoxy-D-octonate-8-phosphate (EC 2.5.1.55, 4.1.2.16), no gene assigned.

superpathway of seleno-compound metabolism
- O-Acetyl-L-serine + Selenide ⇌ Acetate + H+ + Selenocysteine in the cytosol. O3-Acetyl-L-serine acetate-lyase (adding hydrogen sulfide) (EC 2.5.1.47), no gene assigned.

Caprolactam degradation
- H2O + 2-Oxepanone → H+ + 6-Hydroxyhexanoate in the cytosol. epsilon-Caprolactone lactonohydrolase (EC 3.1.1.17), no gene assigned.
- FADH2 + 5-Carboxy-2-pentenoyl-CoA → FAD + Adipyl-CoA in the cytosol. dicarboxylate acyl-coa dehydrogenase (c6:0) (EC 1.3.99.-), no gene assigned.

arachidonate metabolites biosynthesis
- H2O + Leukotriene C4 ⇌ L-Glutamate + LTD4 in the cytosol. (5-Glutamyl)-peptide:amino-acid 5-glutamyltransferase (EC 2.3.2.2), no gene assigned.

Cyanoamino acid metabolism
- L-Glutamate + L-3-Cyanoalanine ⇌ H2O + gamma-Glutamyl-beta-cyanoalanine in the cytosol. (5-Glutamyl)-peptide:amino-acid 5-glutamyltransferase (EC 2.3.2.2), no gene assigned.
- L-Glutamate + 3-Aminopropiononitrile ⇌ H2O + gamma-Glutamyl-3-aminopropiononitrile in the cytosol. gamma-Glutamyl-beta-aminopropiononitrile amidohydrolase (EC 2.3.2.2), no gene assigned.

D-Arginine and D-ornithine metabolism
- H2O + NADP + 2,4-Diaminopentanoate ⇌ NADPH + NH3 + H+ + 2-Amino-4-oxopentanoate in the cytosol. D-threo-2,4-diaminopentanoate:NADP+ oxidoreductase(phosphorylating) (EC 1.2.1.12, 1.4.1.12), no gene assigned.

Aminobenzoate degradation
- NADPH + H+ + Chinone → NADP + Quinol in the cytosol. NADPH:p-benzoquinone oxidoreductase (EC 1.6.5.6, 1.6.5.2), no gene assigned.
- H2O + Benzamide → NH3 + Benzoate in the cytosol. Acylamide aminohydrolase (EC 3.5.1.4), no gene assigned.

Ethylbenzene degradation
- H2O + 2-Hydroxy-6-oxo-octa-2,4-dienoate → H+ + Propionate + Oxopent-4-enoate in the cytosol. 2-Hydroxy-6-oxo-octa-2,4-dienoate acylhydrolase (EC 3.7.1.-), no gene assigned.
- CoA + Benzoyl acetyl-CoA → Acetyl-CoA + Benzoyl-CoA in the cytosol. rxn03796 (EC 2.3.1.16, 2.3.1.-), no gene assigned.

poly(ribitol phosphate) wall teichoic acid biosynthesis I (B. subtilis)
- UDP-N-acetyl-D-mannosamine + Undecaprenyl diphospho N-acetyl-glucosamine ⇌ UDP + N-Acetyl-beta-D-mannosaminyl-1,4-N-acetyl-D- glucosaminyldiphosphoundecaprenol in the cytosol. UDP-N-acetyl-D-mannosamine:N-acetyl-beta-D- (EC 2.4.1.187), no gene assigned.

acetyl-CoA fermentation to butanoate II
- NADPH + H+ + Acetoacetyl-CoA → NADP + 3-Hydroxybutanoyl-CoA in the cytosol. (S)-3-Hydroxybutanoyl-CoA:NADP+ oxidoreductase (EC 1.1.1.157), no gene assigned.

unsaturated, even numbered fatty acid beta-oxidation
- H2O + Crotonyl-CoA ⇌ 3-Hydroxybutanoyl-CoA in the cytosol. rxn03874 (EC 4.2.1.17), no gene assigned.

Xylene degradation
- H2O + 2-Hydroxy-5-methyl-cis,cis-muconic semialdehyde → Formate + H+ + 2-Hydroxy-cis-hex-2,4-dienoate in the cytosol. 2-Hydroxy-5-methyl-cis,cis-muconic-semialdehyde formylhydrolase (EC 3.7.1.9), no gene assigned.

Phenylpropanoid biosynthesis
- S-Adenosyl-L-methionine + 5-Hydroxyferuloyl-CoA ⇌ S-Adenosyl-homocysteine + H+ + Sinapoyl-CoA in the cytosol. S-adenosyl-L-methionine:caffeoyl-CoA 3-O-methyltransferase (EC 2.1.1.104), no gene assigned.

Biosynthesis of ansamycins
- ribose-5-phosphate + Aminofructose 6-phosphate → Sedoheptulose7-phosphate + Iminoerythrose 4-phosphate in the cytosol. sedoheptulose-7-phosphate:D-glyceraldehyde-3-phosphate (EC 2.2.1.1), no gene assigned.

Bisphenol degradation
- Acetate + Quinol → H2O + 4-Hydroxyphenylacetate in the cytosol. aryl-ester hydrolase (EC 3.1.1.2), no gene assigned.

Metabolism of xenobiotics by cytochrome P450
- NADP + 1,2-Dihydronaphthalene-1,2-diol → NADPH + H+ + 1,2-Naphthalenediol in the cytosol. 1,2-Dihydronaphthalene-1,2-diol dehydrogenase (EC 1.3.1.20), no gene assigned.

adenosylcobalamin biosynthesis II (aerobic)
- S-Adenosyl-homocysteine + H+ + Precorrin 2 → S-Adenosyl-L-methionine + Precorrin 1 in the cytosol. S-adenosyl-L-methionine:precorrin-1 C-methyltransferase (EC 2.1.1.107), no gene assigned.
- S-Adenosyl-homocysteine + H+ + Precorrin 1 → S-Adenosyl-L-methionine + UroporphyrinogenIII in the cytosol. S-adenosyl-L-methionine:uroporphyrinogen-III C-methyltransferase (EC 2.1.1.107), no gene assigned.

kojibiose degradation
- Phosphate + H+ + 2-alpha-D-Glucosyl-D-glucose ⇌ D-Glucose + beta-D-Glucose 1-phosphate in the cytosol. 2-alpha-D-glucosyl-D-glucose:phosphate beta-D-glucosyltransferase (EC 2.4.1.230), no gene assigned.

long-chain fatty acid activation
- ATP + CoA + H+ + Myristic acid → PPi + AMP + Myristoyl-CoA in the cytosol. fatty-acid--CoA ligase (tetradecanoate) (EC 6.2.1.3), no gene assigned.

hydrogen oxidation II (aerobic, NAD)
- NAD + H2 → NADH + H+ in the cytosol. Hydrogen:NAD+ oxidoreductase (EC 1.12.1.2), no gene assigned.

S-adenosyl-L-methionine cycle I
- S-Ribosylhomocysteine → Homocysteine + 4-5-dihydroxy-2-3-pentanedione in the cytosol. S-(5-deoxy-D-ribos-5-yl)-L-homocysteine homocysteine-lyase (EC 4.4.1.21), no gene assigned.

Ether lipid metabolism
- Acyl-CoA + 1-Alkyl-sn-glycero-3-phosphate → CoA + 2-Acyl-1-alkyl-sn-glycero-3-phosphate in the cytosol. Acetyl-CoA:1-alkyl-sn-glycero-3-phosphate 2-O-acetyltransferase (EC 2.3.1.51), no gene assigned.

Glycosphingolipid biosynthesis - ganglio series
- H2O + GM2 → N-Acetyl-D-chondrosamine + GM3 in the cytosol. N-Acetyl-D-galactosaminyl-(N-acetylneuraminyl)-D-galactosyl-D- (EC 3.2.1.52), no gene assigned.

arsenate detoxification I (glutaredoxin)
- S-Adenosyl-L-methionine + Methylarsonite ⇌ S-Adenosyl-homocysteine + 2 H+ + Cacodylate in the cytosol. S-adenosyl-L-methionine:methylarsonite As-methyltransferase (EC 2.1.1.137), no gene assigned.

Penicillin and cephalosporin biosynthesis
- H2O + Penam → H+ + Penicilloic acid in the cytosol. Penicillin hydrolase (EC 3.5.2.6), no gene assigned.

hydrogen oxidation III (anaerobic, NADP)
- NADP + H2 → NADPH + H+ in the cytosol. hydrogen:NADP+ oxidoreductase (EC 1.12.1.2), no gene assigned.

UREA CYCLE
- 2 ATP + NH3 + H2CO3 → 2 ADP + Phosphate + H+ + Carbamoylphosphate in the cytosol. rxn07456 (EC 6.3.5.5), no gene assigned.

vancomycin resistance I
- H2O + Ala-Ala ⇌ 2 D-Alanine in the cytosol. D-Ala-D-Ala dipeptidase (EC 3.4.13.22, 3.4.17.14), no gene assigned.

enterobacterial common antigen biosynthesis
- UDP-N-acetylglucosamine + Undecaprenylphosphate ⇌ UMP + Undecaprenyl diphospho N-acetyl-glucosamine in the cytosol. UDP-N-acetylglucosamine:undecaprenylphosphate N-acetylglucosamine -1-phosphate transferase (EC 2.7.8.33), no gene assigned.

superpathway of fatty acid biosynthesis II (plant)
- NADH + H+ + (2E)-Hexadecenoyl-[acp] → NAD + Palmitoyl-ACP in the cytosol. enoyl-[acyl-carrier-protein] reductase (NADH) (n-C16:0) (EC 1.3.1.9), no gene assigned.
- H2O + Palmitoyl-ACP → H+ + Palmitate + ACP in the cytosol. fatty-acyl-ACP hydrolase (EC 3.1.2.14), no gene assigned.

superpathway of phospholipid biosynthesis I (bacteria)
- Glycerol-3-phosphate + strcoa → CoA + 1-octadecanoyl-sn-glycerol 3-phosphate in the cytosol. stearoyl-glycerol-3-phosphate O-acyltransferase (EC 2.3.1.15), no gene assigned.

Retinol metabolism
- NADPH + H+ + Retinal → NADP + Retinol in the cytosol. retinol: NADP+ oxidoreductase (EC 1.1.1.-, 1.1.1.300), no gene assigned.
- NADP + 9-cis-Retinol ⇌ NADPH + H+ + 9-cis-Retinal in the cytosol. rxn11894 (EC 1.1.1.-), no gene assigned.

Lipoic acid metabolism
- 2 S-Adenosyl-L-methionine + 2 S + Protein N6-(octanoyl)lysine → 2 L-Methionine + 2 5'-Deoxyadenosine + Protein N6-(lipoyl)lysine in the cytosol. protein N6-(octanoyl)lysine:sulfur sulfurtransferase (EC 2.8.1.8), no gene assigned.

ketogluconate metabolism
- NADP + L-Sorbosonate ⇌ NADPH + H+ + 2,5-diketo-D-gluconate in the cytosol. 2-dehydro-L-idonate:NADP+ 5-oxidoreductase (EC 1.1.1.274), no gene assigned.

Polyketide sugar unit biosynthesis
- NADPH + H+ + dTDP-3,4-dioxo-2,6-dideoxy-D-glucose ⇌ NADP + dTDP-4-oxo-2,6-dideoxy-D-glucose in the cytosol. dTDP-4-oxo-2,6-dideoxy-D-glucose:NADP+ 3-oxidoreductase (EC 1.1.1.-), no gene assigned.

ATP biosynthesis
- ADP [cytosol] + Phosphate [cytosol] + 4 H+ [extracellularC] → H2O [cytosol] + ATP [cytosol] + 3 H+ [cytosol]. ATP synthase (four protons for one ATP) (periplasm) (EC 3.6.3.14, 7.1.2.2), no gene assigned.

L-leucine degradation I
- ADP + Phosphate + Isovaleryl-CoA → ATP + CoA + Isovaleric acid in the cytosol. 4-Methyl-2-oxopentanoate:NAD+ oxidoreductase (EC 1.2.1.25), no gene assigned.